One subsystem of EMBL GEMs Escherichia coli O83 H1 str NRG 857C, a genome-scale metabolic model of Escherichia coli O83 H1 str NRG 857C: 24 reactions and 23 genes.
The model file names no subsystems; reactions are grouped by the subsystem or pathway that their identifiers have in BiGG, VMH, KEGG or MetaCyc, so a group may be only a fragment of its pathway.

1. Phosphoribosylaminoimidazole carboxylase (mutase rxn), EC 5.4.99.18
   5-amino-1-(5-phospho-D-ribosyl)imidazole-4-carboxylate <-> 5-phosphoribosyl-5-carboxyaminoimidazole  (cytosol)
   Genes: YP_006118859.1

2. Aspartate carbamoyltransferase, EC 2.1.3.2
   L-Aspartate + Carbamoyl phosphate -> N-Carbamoyl-L-aspartate + H+ + Phosphate  (cytosol)
   Genes: YP_006122660.1 or (YP_006122659.1 and YP_006122660.1)

3. Dihydroorotase, EC 3.5.2.3
   (S)-Dihydroorotate + H2O <-> N-Carbamoyl-L-aspartate + H+  (cytosol)
   Genes: YP_006119385.1 or YP_006122721.1

4. CTP synthase (glutamine), EC 6.3.4.2
   ATP + L-Glutamine + H2O + UTP -> ADP + CTP + L-Glutamate + 2 H+ + Phosphate  (cytosol)
   Genes: YP_006121068.1

5. Dihydoorotic acid dehydrogenase (quinone8)
   (S)-Dihydroorotate + Ubiquinone-8 -> Orotate + Ubiquinol-8  (cytosol)
   Genes: YP_006119219.1

6. Orotate phosphoribosyltransferase, EC 2.4.2.10
   Orotidine 5'-phosphate + Diphosphate <-> Orotate + 5-Phospho-alpha-D-ribose 1-diphosphate  (cytosol)
   Genes: YP_006121964.1

7. Glutamine phosphoribosyldiphosphate amidotransferase, EC 2.4.2.14
   L-Glutamine + H2O + 5-Phospho-alpha-D-ribose 1-diphosphate -> L-Glutamate + Diphosphate + 5-Phospho-beta-D-ribosylamine  (cytosol)
   Genes: YP_006120692.1

8. Phosphoribosylglycinamide synthase, EC 6.3.4.13
   ATP + Glycine + 5-Phospho-beta-D-ribosylamine <-> ADP + N1-(5-Phospho-D-ribosyl)glycinamide + H+ + Phosphate  (cytosol)
   Genes: YP_006122340.1

9. Phosphoribosylglycinamide formyltransferase, EC 2.1.2.2
   10-Formyltetrahydrofolate + N1-(5-Phospho-D-ribosyl)glycinamide <-> N2-Formyl-N1-(5-phospho-D-ribosyl)glycinamide + H+ + 5,6,7,8-Tetrahydrofolate  (cytosol)
   Genes: YP_006120834.1

10. Phosphoribosylformylglycinamidine synthase, EC 6.3.5.3
   ATP + N2-Formyl-N1-(5-phospho-D-ribosyl)glycinamide + L-Glutamine + H2O -> ADP + 2-(Formamido)-N1-(5-phospho-D-ribosyl)acetamidine + L-Glutamate + H+ + Phosphate  (cytosol)
   Genes: YP_006120889.1

11. Phosphoribosylaminoimidazole synthase, EC 6.3.3.1
   ATP + 2-(Formamido)-N1-(5-phospho-D-ribosyl)acetamidine -> ADP + 5-amino-1-(5-phospho-D-ribosyl)imidazole + 2 H+ + Phosphate  (cytosol)
   Genes: YP_006120833.1

12. Phosphoribosylaminoimidazole carboxylase, EC 6.3.4.18
   5-amino-1-(5-phospho-D-ribosyl)imidazole + ATP + Bicarbonate -> 5-phosphoribosyl-5-carboxyaminoimidazole + ADP + H+ + Phosphate  (cytosol)
   Genes: YP_006118858.1

13. Phosphoribosylaminoimidazolecarboxamide formyltransferase, EC 2.1.2.3
   10-Formyltetrahydrofolate + 5-Amino-1-(5-Phospho-D-ribosyl)imidazole-4-carboxamide <-> 5-Formamido-1-(5-phospho-D-ribosyl)imidazole-4-carboxamide + 5,6,7,8-Tetrahydrofolate  (cytosol)
   Genes: YP_006122341.1

14. IMP cyclohydrolase, EC 3.5.4.10
   H2O + IMP <-> 5-Formamido-1-(5-phospho-D-ribosyl)imidazole-4-carboxamide  (cytosol)
   Genes: YP_006122341.1

15. GAR transformylase-T, EC 2.1.2.-
   ATP + Formate + N1-(5-Phospho-D-ribosyl)glycinamide -> ADP + N2-Formyl-N1-(5-phospho-D-ribosyl)glycinamide + H+ + Phosphate  (cytosol)
   Genes: YP_006120210.1

16. Dihydroorotic acid (menaquinone-8)
   (S)-Dihydroorotate + Menaquinone 8 -> Menaquinol 8 + Orotate  (cytosol)
   Genes: YP_006119219.1

17. Orotidine-5'-phosphate decarboxylase, EC 4.1.1.23
   H+ + Orotidine 5'-phosphate -> CO2 + UMP  (cytosol)
   Genes: YP_006119679.1

18. Phosphoribosylaminoimidazolesuccinocarboxamide synthase, EC 6.3.2.6
   5-amino-1-(5-phospho-D-ribosyl)imidazole-4-carboxylate + L-Aspartate + ATP -> (S)-2-[5-Amino-1-(5-phospho-D-ribosyl)imidazole-4-carboxamido]succinate + ADP + H+ + Phosphate  (cytosol)
   Genes: YP_006120822.1

19. Adenylosuccinate lyase, EC 4.3.2.2
   (S)-2-[5-Amino-1-(5-phospho-D-ribosyl)imidazole-4-carboxamido]succinate <-> 5-Amino-1-(5-Phospho-D-ribosyl)imidazole-4-carboxamide + Fumarate  (cytosol)
   Genes: YP_006119454.1

20. Adenylsuccinate lyase, EC 4.3.2.2
   N6-(1,2-Dicarboxyethyl)-AMP <-> AMP + Fumarate  (cytosol)
   Genes: YP_006119454.1

21. Adenylosuccinate synthase, EC 6.3.4.4
   L-Aspartate + GTP + IMP -> N6-(1,2-Dicarboxyethyl)-AMP + GDP + 2 H+ + Phosphate  (cytosol)
   Genes: YP_006122587.1

22. GMP reductase, EC 1.7.1.7
   GMP + 2 H+ + NADPH -> IMP + NADP+ + Ammonium  (cytosol)
   Genes: YP_006118470.1

23. IMP dehydrogenase, EC 1.1.1.205
   H2O + IMP + NAD+ -> H+ + NADH + Xanthosine 5'-phosphate  (cytosol)
   Genes: YP_006120843.1

24. GMP synthase, EC 6.3.5.2
   ATP + L-Glutamine + H2O + Xanthosine 5'-phosphate -> AMP + L-Glutamate + GMP + 2 H+ + Diphosphate  (cytosol)
   Genes: YP_006120842.1

Subsystem: Purine and Pyrimidine Biosynthesis